Cardiolipin Biosynthesis CL(a-13:0/i-24:0/18:2(9Z,11Z)/i-24:0) (SMP0048817, PW049725)

Organism: Homo sapiens
Category: Disease

Description:
Cardiolipin (CL) is an important component of the inner mitochondrial membrane where it constitutes about 20% of the total lipid composition. It is essential for the optimal function of numerous enzymes that are involved in mitochondrial energy metabolism. (Wikipedia) Cardiolipin biosynthesis occurs mainly in the mitochondria, but there also exists an alternative synthesis route for CDP-diacylglycerol that takes place in the endoplasmic reticulum. This second route may supplement this pathway. All membrane-localized enzymes are coloured dark green in the image. First, dihydroxyacetone phosphate (or glycerone phosphate) from glycolysis is used by the cytosolic enzyme glycerol-3-phosphate dehydrogenase [NAD(+)] to synthesize sn-glycerol 3-phosphate. Second, the mitochondrial outer membrane enzyme glycerol-3-phosphate acyltransferase esterifies an acyl-group to the sn-1 position of sn-glycerol 3-phosphate to form 1-acyl-sn-glycerol 3-phosphate (lysophosphatidic acid or LPA). Third, the enzyme 1-acyl-sn-glycerol-3-phosphate acyltransferase converts LPA into phosphatidic acid (PA or 1,2-diacyl-sn-glycerol 3-phosphate) by esterifying an acyl-group to the sn-2 position of the glycerol backbone. PA is then transferred to the inner mitochondrial membrane to continue cardiolipin synthesis. Fourth, magnesium-dependent phosphatidate cytidylyltransferase catalyzes the conversion of PA into CDP-diacylglycerol. Fifth, CDP-diacylglycerol--glycerol-3-phosphate 3-phosphatidyltransferase synthesizes phosphatidylglycerophosphate (PGP). Sixth, phosphatidylglycerophosphatase and protein-tyrosine phosphatase dephosphorylates PGP to form phosphatidylglycerol (PG). Last, cardiolipin synthase catalyzes the synthesis of cardiolipin by transferring a phosphatidyl group from a second CDP-diacylglycerol to PG. It requires a divalent metal cation cofactor. Newly synthesized cardiolipins undergo remodeling, a process carried out by the enzyme tafazzin. A mutated tafazzin gene disrupts this post-synthetic remodeling and causes Barth syndrome (BTHS), an X-linked human disease (PMID: 16973164). BTHS patients seem to lack acyl specificity and consequently, many potential cardiolipin species can exist (PMID: 16226238).

Proteins:
Phosphatidate cytidylyltransferase 2 (CDS2, O95674); Cardiolipin synthase (CRLS1, Q9UJA2); CDP-diacylglycerol--glycerol-3-phosphate 3-phosphatidyltransferase, mitochondrial (PGS1, Q32NB8); Glycerol-3-phosphate acyltransferase 1, mitochondrial (GPAM, Q9HCL2); Glycerol-3-phosphate dehydrogenase [NAD(+)], cytoplasmic (GPD1, P21695); Phosphatidylglycerophosphatase and protein-tyrosine phosphatase 1 (PTPMT1, Q8WUK0); 1-acyl-sn-glycerol-3-phosphate acyltransferase epsilon (AGPAT5, Q9NUQ2)

Metabolites:
Anteisotridecanoyl-CoA; CDP-DG(18:2(9Z,11Z)/i-24:0); CDP-DG(a-13:0/i-24:0); CL(a-13:0/i-24:0/18:2(9Z,11Z)/i-24:0); Coenzyme A; Cytidine monophosphate; Cytidine triphosphate; Dihydroxyacetone phosphate; Glycerol 3-phosphate; Hydrogen Ion; Isotetracosanoyl-CoA; LPA(a-13:0/0:0); NAD; NADH; PA(a-13:0/i-24:0); PG(a-13:0/i-24:0); PGP(a-13:0/i-24:0); Phosphate; Pyrophosphate; Water

Reactions and transport:
1. NADH + Dihydroxyacetone phosphate + Hydrogen Ion => NAD + Glycerol 3-phosphate; enzyme: Glycerol-3-phosphate dehydrogenase [NAD(+)], cytoplasmic (GPD1)
2. Anteisotridecanoyl-CoA + Glycerol 3-phosphate => Coenzyme A + LPA(a-13:0/0:0); enzyme: Glycerol-3-phosphate acyltransferase 1, mitochondrial (GPAM)
3. Isotetracosanoyl-CoA + LPA(a-13:0/0:0) => Coenzyme A + PA(a-13:0/i-24:0); enzyme: 1-acyl-sn-glycerol-3-phosphate acyltransferase epsilon (AGPAT5)
4. PA(a-13:0/i-24:0) + Cytidine triphosphate => CDP-DG(a-13:0/i-24:0) + Pyrophosphate; enzyme: Phosphatidate cytidylyltransferase 2 (CDS2); EC 2.7.7.41
5. CDP-DG(a-13:0/i-24:0) + Glycerol 3-phosphate => Cytidine monophosphate + PGP(a-13:0/i-24:0); enzyme: CDP-diacylglycerol--glycerol-3-phosphate 3-phosphatidyltransferase, mitochondrial (PGS1); EC 2.7.8.5
6. Water + PGP(a-13:0/i-24:0) => PG(a-13:0/i-24:0) + Phosphate; enzyme: Phosphatidylglycerophosphatase and protein-tyrosine phosphatase 1 (PTPMT1)
7. CDP-DG(18:2(9Z,11Z)/i-24:0) + PG(a-13:0/i-24:0) => Cytidine monophosphate + CL(a-13:0/i-24:0/18:2(9Z,11Z)/i-24:0); enzyme: Cardiolipin synthase (CRLS1)

Linked pathways:
Glycolysis via Dihydroxyacetone phosphate

References:
PMID 16678169, PMID 21173190, PMID 22409430, PMID 18238778, PMID 16460752, PMID 24549054, PMID 7772607, PMID 14702039, PMID 17974005